nvulgaris (SophiaSantos/DesignOptimizationMicrobialCommunities): Lysine biosynthesis
Organism: an organism or community that the file does not name
10 reactions.
The model file names no subsystems; reactions are grouped by the subsystem or pathway that their identifiers have in BiGG, VMH, KEGG or MetaCyc, so a group may be only a fragment of its pathway.

1. N-Succinyl-LL-2,6-diaminoheptanedioate+2-Oxoglutarate<=>N-Succinyl-2-L-amino-6-oxoheptanedioate+L-Glutamate
   sl26da N-Succinyl-LL-2,6-diaminoheptanedioate + akg 2-Oxoglutarate <=> sl2a6o N-Succinyl-2-L-amino-6-oxoheptanedioate + glu L L-Glutamate  (CYTOPLASMIC)

2. Succinyl-CoA+2,3,4,5-Tetrahydrodipicolinate+H2O<=>CoA+N-Succinyl-2-L-amino-6-oxoheptanedioate
   succoa Succinyl-CoA + thdp 2,3,4,5-Tetrahydrodipicolinate + H2O <=> coa CoA + sl2a6o N-Succinyl-2-L-amino-6-oxoheptanedioate  (CYTOPLASMIC)

3. 2,3,4,5-Tetrahydrodipicolinate+NADP++H2O<=>(2S,4S)-4-Hydroxy-2,3,4,5-tetrahydrodipicolinate+NADPH+H+
   nadp NADP+ + thdp 2,3,4,5-Tetrahydrodipicolinate + H2O <=> C20258 (2S,4S)-4-Hydroxy-2,3,4,5-tetrahydrodipicolinate + nadph NADPH + h H+  (CYTOPLASMIC)

4. 2,3,4,5-Tetrahydrodipicolinate+NAD++H2O<=>(2S,4S)-4-Hydroxy-2,3,4,5-tetrahydrodipicolinate+NADH+H+
   thdp 2,3,4,5-Tetrahydrodipicolinate + nad NAD+ + H2O <=> C20258 (2S,4S)-4-Hydroxy-2,3,4,5-tetrahydrodipicolinate + nadh NADH + h H+  (CYTOPLASMIC)

5. L-Aspartate4-semialdehyde+Pyruvate<=>(2S,4S)-4-Hydroxy-2,3,4,5-tetrahydrodipicolinate+H2O
   aspsa_L-Aspartate 4-semialdehyde_C4H7NO3 + pyr Pyruvate <=> C20258 (2S,4S)-4-Hydroxy-2,3,4,5-tetrahydrodipicolinate + H2O  (CYTOPLASMIC)

6. N-Succinyl-LL-2,6-diaminoheptanedioate+H2O<=>Succinate+LL-2,6-Diaminoheptanedioate
   sl26da N-Succinyl-LL-2,6-diaminoheptanedioate + H2O <=> succ Succinate + 26dap LL LL-2,6-Diaminoheptanedioate  (CYTOPLASMIC)

7. LL-2,6-Diaminoheptanedioate<=>meso-2,6-Diaminoheptanedioate
   26dap LL LL-2,6-Diaminoheptanedioate <=> 26dap M meso-2,6-Diaminoheptanedioate  (CYTOPLASMIC)

8. meso-2,6-Diaminoheptanedioate=>L-Lysine+CO2
   26dap M meso-2,6-Diaminoheptanedioate => lys L L-Lysine + co2 CO2  (CYTOPLASMIC)

9. ATP+UDP-N-acetylmuramoyl-L-alanyl-D-glutamate+meso-2,6-Diaminoheptanedioate=>ADP+Orthophosphate+UDP-N-acetylmuramoyl-L-alanyl-gamma-D-glutamyl-meso-2,6-diaminopimelate
   uamag UDP-N-acetylmuramoyl-L-alanyl-D-glutamate + atp ATP + 26dap M meso-2,6-Diaminoheptanedioate => C04877 UDP-N-acetylmuramoyl-L-alanyl-gamma-D-glutamyl-meso-2,6-diaminopimelate + adp ADP + pi Orthophosphate  (CYTOPLASMIC)

10. ATP+UDP-N-acetylmuramoyl-L-alanyl-gamma-D-glutamyl-meso-2,6-diaminopimelate+D-Alanyl-D-alanine=>ADP+Orthophosphate+UDP-N-acetylmuramoyl-L-alanyl-D-glutamyl-6-carboxy-L-lysyl-D-alanyl-D-alanine
   C04877 UDP-N-acetylmuramoyl-L-alanyl-gamma-D-glutamyl-meso-2,6-diaminopimelate + atp ATP + alaala D-Alanyl-D-alanine => adp ADP + ugmda UDP-N-acetylmuramoyl-L-alanyl-D-glutamyl-6-carboxy-L-lysyl-D-alanyl-D-alanine + pi Orthophosphate  (CYTOPLASMIC)